One subsystem of AGORA2 Escherichia coli 6 0172, a genome-scale metabolic model of Escherichia coli 6 0172, version 2.01: 20 reactions and 17 genes.

reaction | equation | compartment | EC | gene rule | PMID
1-deoxy-D-xylulose 5-phosphate synthase | Glyceraldehyde 3-phosphate + H+ + Pyruvate → CO2 + 1-deoxy-D-xylulose 5-phosphate | cytosol | 4.1.3.37 | 1005455.3.613.peg | -
1-deoxy-D-xylulose reductoisomerase, reversible | 1-deoxy-D-xylulose 5-phosphate + H+ + NADPH ⇌ 2-C-methyl-D-erythritol 4-phosphate + NADP+ | cytosol | 1.1.1.267 | BC30_RS23130 or WP_000811924.1 | -
2-C-methyl-D-erythritol 4-phosphate cytidylyltransferase | 2-C-methyl-D-erythritol 4-phosphate + CTP + H+ → 4-(cytidine 5-diphospho)-2-C-methyl-D-erythritol + Diphosphate | cytosol | 2.7.7.60 | WP_000246158.1 or BC30_RS07685 | -
4-(cytidine 5-diphospho)-2-C-methyl-D-erythritol kinase | 4-(cytidine 5-diphospho)-2-C-methyl-D-erythritol + ATP → 2-phospho-4-(cytidine 5-diphospho)-2-C-methyl-D-erythritol + ADP + H+ | cytosol | 2.7.1.148 | BC30_RS16255 | -
2-C-methyl-D-erythritol 2,4-cyclodiphosphate synthase | 2-phospho-4-(cytidine 5-diphospho)-2-C-methyl-D-erythritol → 2-C-methyl-D-erythritol 2,4-cyclodiphosphate + CMP | cytosol | 4.6.1.12 | WP_001219242.1 or BC30_RS07690 | -
2C-methyl-D-erythritol 2,4 cyclodiphosphate dehydratase | 2-C-methyl-D-erythritol 2,4-cyclodiphosphate + NADH → 1-hydroxy-2-methyl-2-(E)-butenyl 4-diphosphate + H2O + NAD+ | cytosol | 1.17.7.1 | BC30_RS08680 | -
1-hydroxy-2-methyl-2-(E)-butenyl 4-diphosphate reductase (dmpp) | 1-hydroxy-2-methyl-2-(E)-butenyl 4-diphosphate + H+ + NADH → Dimethylallyl diphosphate + H2O + NAD+ | cytosol | 1.17.1.2 | BC30_RS23820 or WP_001166395.1 | -
Dimethylallyl-diphosphate:aspulvinone-E dimethylallyltransferase | Aspulvinone E + 2 Dimethylallyl diphosphate ⇌ Aspulvinone H + 2 Diphosphate | cytosol | - | BC30_RS01125 | -
4-hydroxy-3-methylbut-2-enyl diphosphate reductase (NADP), reversible | 1-hydroxy-2-methyl-2-(E)-butenyl 4-diphosphate + H+ + NADPH ⇌ Dimethylallyl diphosphate + H2O + NADP+ | cytosol | 1.17.1.2 | WP_001166395.1 or BC30_RS23820 | -
dimethylallyl-diphosphate:leachianone-G 2-dimethylallyltransferase | Dimethylallyl diphosphate + Leachianone G ⇌ Diphosphate + Sophoraflavanone G | cytosol | - | BC30_RS09415 | -
dimethylallyl-diphosphate:naringenin 8-dimethylallyltransferase | Dimethylallyl diphosphate + Naringenin ⇌ Flavaprenin + Diphosphate | cytosol | - | BC30_RS01685 | -
1-hydroxy-2-methyl-2-(E)-butenyl 4-diphosphate reductase (ipdp) | 1-hydroxy-2-methyl-2-(E)-butenyl 4-diphosphate + H+ + NADH → H2O + Isopentenyl diphosphate + NAD+ | cytosol | 1.17.1.2 | WP_001166395.1 or BC30_RS23820 | -
geranylgeranyltranstransferase | 2-trans,6-trans,10-trans-geranylgeranyl diphosphate(3-) + Isopentenyl diphosphate → all-trans-Pentaprenyl diphosphate + Diphosphate | cytosol | 2.5.1.81 | WP_001047341.1 or BC30_RS05485 | -
trans-pentaprenyltranstransferase | Isopentenyl diphosphate + all-trans-Pentaprenyl diphosphate → all-trans-Hexaprenyl diphosphate + Diphosphate | cytosol | 2.5.1.90 | WP_001047341.1 or BC30_RS05485 | -
trans-hexaprenyltranstransferase | all-trans-Hexaprenyl diphosphate + Isopentenyl diphosphate → all-trans-Heptaprenyl diphosphate + Diphosphate | cytosol | 2.5.1.30 | WP_001047341.1 or BC30_RS05485 | -
all-trans-Heptaprenyltransferase | all-trans-Heptaprenyl diphosphate + Isopentenyl diphosphate → all-trans-Octaprenyl diphosphate + Diphosphate | cytosol | 2.5.1.90 | WP_001047341.1 or BC30_RS05485 | -
prenyl transferase | Farnesyl diphosphate + 4 Isopentenyl diphosphate → all-trans-Heptaprenyl diphosphate + 4 Diphosphate | cytosol | 2.5.1.30 | - | -
isopentenyl-diphosphateNAD(P)+ oxidoreductase | 1-hydroxy-2-methyl-2-(E)-butenyl 4-diphosphate + H+ + NADPH → H2O + Isopentenyl diphosphate + NADP+ | cytosol | 1.17.1.2 | WP_001166395.1 or BC30_RS23820 | -
S-prenyl-L-cysteine:oxygen oxidoreductase | H2O + O2 + Prenyl-L-cysteine → L-cysteine + Hydrogen peroxide + Prenal | cytosol | - | WP_001301936.1 | -
solanesyl-diphosphate:4-hydroxybenzoate nonaprenyltransferase | 4-hydroxybenzoate + all-trans-Nonaprenyl diphosphate; solanesyl diphosphate ⇌ Nonaprenyl-4-hydroxybenzoate + Diphosphate | cytosol | - | BC30_RS01125 | -

Subsystem: Terpenoid backbone biosynthesis